output_orthofinder_from_IAI1 (PaulineGHG/aucomana): starch biosynthesis
Organism: an organism or community that the file does not name
6 reactions and 5 genes.

reaction | equation | compartment | EC | gene rule | PMID
GLUC1PADENYLTRANS-RXN: glucose-1-phosphate adenylyltransferase | H+ + ATP + α-D-glucopyranose 1-phosphate → ADP-α-D-glucose + diphosphate | cytosol | - | LF82_0838 | -
GLYCOGENSYN-RXN: glycogen synthase | ADP-α-D-glucose + a (1→4)-α-D-glucan ⇌ ADP + a (1→4)-α-D-glucan | cytosol | - | LF82_0836 | -
RXN-14371: 1,4-alpha-glucan branching enzyme | a (1→4)-α-D-glucan → a (1,6)-α-D-glucosyl-(1,4)-α-glucan | cytosol | - | LF82_0837 | -
PHOSPHOGLUCMUT-RXN: phosphoglucomutase | α-D-glucopyranose 1-phosphate ⇌ D-glucopyranose 6-phosphate | cytosol | - | LF82_1632 | -
PGLUCISOM-RXN: glucosephosphate isomerase | D-glucopyranose 6-phosphate ⇌ β-D-fructofuranose 6-phosphate | cytosol | - | LF82_1629 | -
RXN-14372: 1,4-alpha-glucan branching enzyme | α-amylose → amylopectin | cytosol | - | LF82_0837 | -

Genes: LF82_0838, LF82_0836, LF82_1629, LF82_1632, LF82_0837